Flavonoid, isoflavonoid, and polyphenol metabolism in Escherichia coli KTE7
Subsystem of AGORA2 Escherichia coli KTE7, a genome-scale metabolic model of Escherichia coli KTE7, version 2.01. It holds 24 reactions and 23 genes.

- S-Adenosyl-L-methionine + zymosterol <-> S-Adenosyl-L-homocysteine + Fecosterol + proton in the cytosol. S-Adenosyl-L-methionine:zymosterol C-methyltransferase, encoded by WP_000816232.1 or WAW_RS06295.
- S-Adenosyl-L-methionine + Cycloartenol <-> 24-Methylenecycloartanol + S-Adenosyl-L-homocysteine + proton in the cytosol. S-Adenosyl-L-methionine: Cycloartenol Methyltransferase, encoded by WP_000816232.1 or WAW_RS06295.
- Protein N6,N6-dimethyl-L-lysine + S-Adenosyl-L-methionine <-> Protein N6,N6,N6-trimethyl-L-lysine + S-Adenosyl-L-homocysteine in the cytosol. S-Adenosyl-L-methionine:cytochrome-c-L-lysine N6-methyltransferase, encoded by WAW_RS09785.
- S-Adenosyl-L-methionine + Calmodulin L-lysine <-> S-Adenosyl-L-homocysteine + Calmodulin N6-methyl-L-lysine + proton in the cytosol. S-Adenosyl-L-methionine:calmodulin-L-lysine N6-methyltransferase, encoded by WAW_RS09785.
- 16-Methoxy-2,3-dihydro-3-hydroxytabersonine + S-Adenosyl-L-methionine <-> S-Adenosyl-L-homocysteine + Deacetoxyvindoline + proton in the cytosol. S-adenosyl-L-methionine:16-methoxy-2,3-dihydro-3-hydroxytabersonine N-methyltransferase, encoded by WAW_RS21415 or WP_000805462.1.
- S-Adenosyl-L-methionine + Apigenin <-> Acacetin + S-Adenosyl-L-homocysteine + proton in the cytosol. S-Adenosyl-L-methionine:5,7,4-trihydroxyflavone 4-O-methyltransferase, encoded by WP_000098896.1 or WAW_RS13160.
- Caffeoyl-CoA + Pelargonidin 3,5-di-beta-D-glucoside <-> Coenzyme A + proton + Pelargonidin 3-glucoside 5-caffeoylglucoside in the cytosol. hydroxycinnamoyl-CoA:anthocyanidin 3,5-diglucoside 5-O-glucoside-6-O-hydroxycinnamoyltransferase, encoded by WAW_RS01520.
- Caffeoyl-CoA + Delphinidin 3,5-diglucoside <-> Coenzyme A + Delphinidin 3-glucoside 5-caffoyl-glucoside + proton in the cytosol. hydroxycinnamoyl-CoA:anthocyanidin 3,5-diglucoside 5-O-glucoside-6-O-hydroxycinnamoyltransferase, encoded by WAW_RS01520.
- 4-coumaroyl-CoA(4-) + Pelargonidin 3,5-di-beta-D-glucoside <-> Pelargonidin 3-O-beta-D-glucoside 5-O-(6-coumaroyl-beta-D-glucoside) + Coenzyme A in the cytosol. hydroxycinnamoyl-CoA:anthocyanidin 3,5-diglucoside 5-O-glucoside-6-O-hydroxycinnamoyltransferase, encoded by WAW_RS01520.
- 4-coumaroyl-CoA(4-) + Delphinidin 3,5-diglucoside <-> Delphinidin 3-O-beta-D-glucoside 5-O-(6-coumaroyl-beta-D-glucoside) + Coenzyme A in the cytosol. hydroxycinnamoyl-CoA:anthocyanidin 3,5-diglucoside 5-O-glucoside-6-O-hydroxycinnamoyltransferase, encoded by WAW_RS01520.
- Caffeoyl-CoA + Cyanin <-> Cyanidin 3-glucoside 5-caffeoylglucoside + Coenzyme A + proton in the cytosol. hydroxycinnamoyl-CoA:anthocyanidin 3,5-diglucoside 5-O-glucoside-6-O-hydroxycinnamoyltransferase, encoded by WAW_RS01520.
- 4-coumaroyl-CoA(4-) + Cyanin <-> Cyanidin 3-O-beta-D-glucoside 5-O-(6-coumaroyl-beta-D-glucoside) + Coenzyme A in the cytosol. hydroxycinnamoyl-CoA:anthocyanidin 3,5-diglucoside 5-O-glucoside-6-O-hydroxycinnamoyltransferase, encoded by WAW_RS01520.
- Kievitone hydrate <-> Water + Kievitone in the cytosol. Kievitone-hydrate hydro-lyase, encoded by WAW_RS14545.
- 4-Methylumbelliferyl acetate + Water <-> Acetate + proton + Hymecromone in the cytosol. 4-Methylumbelliferyl-acetate acylhydrolase, encoded by WAW_RS19880 or WP_000801795.1.
- anthranilate + Malonyl-CoA <-> Coenzyme A + N-Malonylanthranilate in the cytosol. Malonyl-CoA:anthranilate N-malonyltransferase, encoded by WP_001186656.1 or WAW_RS21265.
- Nicotinamide adenine dinucleotide + (R)-Mandelate <-> Benzoylformate + proton + Nicotinamide adenine dinucleotide - reduced in the cytosol. (R)-mandelate:NAD+ 2-oxidoreductase, encoded by WP_001289178.1 or WAW_RS03010 or WP_000799949.1.
- O2 + Quercetin <-> 2-Protocatechoylphloroglucinolcarboxylate + carbon monoxide in the cytosol. quercetin:oxygen 2,3-oxidoreductase (decyclizing), encoded by WP_000639816.1.
- Water + Nicotinamide adenine dinucleotide + (R)-(+)-Citronellal <-> Citronellate + 2 proton + Nicotinamide adenine dinucleotide - reduced in the cytosol. (R)-(+)-Citronellal:NAD+ Oxidoreductase, encoded by WAW_RS03010 or WP_000799949.1 or WP_001289178.1.
- Water + Nicotinamide adenine dinucleotide + (S)-3,7-Dimethyloct-6-enal <-> Citronellate + 2 proton + Nicotinamide adenine dinucleotide - reduced in the cytosol. (S)-(-)-Citronellal:NAD+ Oxidoreductase, encoded by WP_001289178.1 or WP_000799949.1 or WAW_RS03010.
- Nicotinamide adenine dinucleotide phosphate + Thiomorpholine 3-carboxylate <-> 3,4-Dehydrothiomorpholine-3-carboxylate + proton + Nicotinamide adenine dinucleotide phosphate - reduced in the cytosol. thiomorpholine-3-carboxylate:NADP+ 5,6-oxidoreductase, encoded by WP_001028100.1 or WAW_RS17570 or WP_001179442.1.
- Nicotinamide adenine dinucleotide + Thiomorpholine 3-carboxylate <-> 3,4-Dehydrothiomorpholine-3-carboxylate + proton + Nicotinamide adenine dinucleotide - reduced in the cytosol. thiomorpholine-3-carboxylate:NAD+ 5,6-oxidoreductase, encoded by WP_001179442.1 or WAW_RS17570 or WP_001028100.1.
- Gibberellin 3 + UDPglucose <-> Gibberellin 2-O-beta-D-glucoside + proton + UDP in the cytosol. UDPglucose:gibberellin 2-O-beta-D-glucosyltransferase, encoded by WP_001514371.1.
- Violaxanthin <-> Neoxanthin in the cytosol. violaxanthin-neoxanthin isomerase (epoxide-opening), encoded by WAW_RS18475 or WAW_RS22110.
- 9-cis-Neoxanthin <-> 9-cis-Violaxanthin in the cytosol. violaxanthin-neoxanthin isomerase (epoxide-opening), encoded by WAW_RS18475 or WAW_RS22110.

Genes: WP_000816232.1, WAW_RS06295, WAW_RS09785, WAW_RS01520, WAW_RS14545, WAW_RS19880, WP_000801795.1, WP_001186656.1, WAW_RS21265, WAW_RS21415, WP_000805462.1, WP_001289178.1, WAW_RS03010, WP_000799949.1, WP_000639816.1, WP_000098896.1, WAW_RS13160, WP_001028100.1, WAW_RS17570, WP_001179442.1, WP_001514371.1, WAW_RS18475, WAW_RS22110